One subsystem of Path2Models BMID000000140926, a genome-scale metabolic model of Geobacter metallireducens (strain GS-15 / ATCC 53774 / DSM 7210): 1 reaction and 1 gene.
The model assigns no subsystems; reactions are grouped by the KEGG pathway of their KEGG reaction, so a group may be only a fragment of its pathway. Arrows are two-way because the pipeline did not curate directions.

- H(+) + GDP-alpha-D-mannose + Dolichyl phosphate ⇌ Dolichyl phosphate D-mannose + GDP(2-) in the intracellular. GDPmannose:dolichyl-phosphate O-beta-D-mannosyltransferase (EC 2.4.1.83), encoded by Gmet_1870.

Subsystem: N-Glycan biosynthesis